iAH991 (opencobra/cobratoolbox): Purine and Pyrimidine Biosynthesis
Organism: Bacteroides thetaiotaomicron VPI-5482
28 reactions and 33 genes.

reaction | equation | compartment | EC | gene rule | PMID
ADSS: adenylosuccinate synthase | L-Aspartate + GTP + IMP => 2 H+ + phosphate + N6-(1,2-Dicarboxyethyl)-AMP + GDP | cytosol | 6.3.4.4 | BT_1843 | -
ADSL1r: adenylsuccinate lyase | N6-(1,2-Dicarboxyethyl)-AMP <=> AMP + Fumarate | cytosol | 4.3.2.2 | BT_3871 | -
ADSL2r: adenylosuccinate lyase | (S)-2-[5-Amino-1-(5-phospho-D-ribosyl)imidazole-4-carboxamido]succinate <=> Fumarate + 5-Amino-1-(5-Phospho-D-ribosyl)imidazole-4-carboxamide | cytosol | 4.3.2.2 | BT_3871 | -
AICART: phosphoribosylaminoimidazolecarboxamide formyltransferase | 5-Amino-1-(5-Phospho-D-ribosyl)imidazole-4-carboxamide + 10-Formyltetrahydrofolate <=> 5-Formamido-1-(5-phospho-D-ribosyl)imidazole-4-carboxamide + 5,6,7,8-Tetrahydrofolate | cytosol | 2.1.2.3 | BT_3812 | -
IMPC: IMP cyclohydrolase | H2O + IMP <=> 5-Formamido-1-(5-phospho-D-ribosyl)imidazole-4-carboxamide | cytosol | 2.1.2.3, 3.5.4.10 | BT_3812 | -
DHORDfum: Fumarate dependent DHORD | Fumarate + (S)-Dihydroorotate => Succinate + Orotate | cytosol | 1.3.98.1 | BT_1009 or (BT_0891 and BT_0892) | -
ORPT: orotate phosphoribosyltransferase | Diphosphate + Orotidine 5'-phosphate <=> 5-Phospho-alpha-D-ribose 1-diphosphate + Orotate | cytosol | 2.4.2.10 | BT_3731 | -
GLUPRT: glutamine phosphoribosyldiphosphate amidotransferase | H2O + 5-Phospho-alpha-D-ribose 1-diphosphate + L-Glutamine => L-Glutamate + Diphosphate + 5-Phospho-beta-D-ribosylamine | cytosol | 2.4.2.14 | BT_0555 or BT_4582 | -
PRAGS: phosphoribosylglycinamide synthetase | ATP(4-) + Glycine + 5-Phospho-beta-D-ribosylamine => H+ + phosphate + ADP + N1-(5-Phospho-D-ribosyl)glycinamide | cytosol | - | BT_3253 | -
GARFTi: phosphoribosylglycinamide formyltransferase, irreversible | 10-Formyltetrahydrofolate + N1-(5-Phospho-D-ribosyl)glycinamide => H+ + 5,6,7,8-Tetrahydrofolate + N2-Formyl-N1-(5-phospho-D-ribosyl)glycinamide | cytosol | - | BT_2883 or BT_3360 | -
PRFGS: phosphoribosylformylglycinamidine synthase | H2O + ATP(4-) + L-Glutamine + N2-Formyl-N1-(5-phospho-D-ribosyl)glycinamide => H+ + L-Glutamate + phosphate + ADP + 2-(Formamido)-N1-(5-phospho-D-ribosyl)acetamidine | cytosol | 6.3.5.3 | BT_1733 | -
PRAIS: phosphoribosylaminoimidazole synthase | ATP(4-) + 2-(Formamido)-N1-(5-phospho-D-ribosyl)acetamidine => 2 H+ + phosphate + ADP + 5-amino-1-(5-phospho-D-ribosyl)imidazole | cytosol | 6.3.3.1 | BT_4211 | -
AIRC2: phosphoribosylaminoimidazole carboxylase | ATP(4-) + Bicarbonate + 5-amino-1-(5-phospho-D-ribosyl)imidazole => H+ + phosphate + ADP + 5-phosphoribosyl-5-carboxyaminoimidazole | cytosol | 6.3.4.18 | BT_2518 | -
AIRC3: phosphoribosylaminoimidazole carboxylase (mutase rxn) | 5-amino-1-(5-phospho-D-ribosyl)imidazole-4-carboxylate <=> 5-phosphoribosyl-5-carboxyaminoimidazole | cytosol | 5.4.99.18 | BT_2518 | -
AIRCr: phosphoribosylaminoimidazole carboxylase | CO2 + 5-amino-1-(5-phospho-D-ribosyl)imidazole <=> H+ + 5-amino-1-(5-phospho-D-ribosyl)imidazole-4-carboxylate | cytosol | 4.1.1.21 | BT_2518 | -
PRASCSi: phosphoribosylaminoimidazolesuccinocarboxamide synthase | ATP(4-) + L-Aspartate + 5-amino-1-(5-phospho-D-ribosyl)imidazole-4-carboxylate => H+ + phosphate + ADP + (S)-2-[5-Amino-1-(5-phospho-D-ribosyl)imidazole-4-carboxamido]succinate | cytosol | 6.3.2.6 | BT_4217 | -
GART: GAR transformylase-T | ATP(4-) + Formate + N1-(5-Phospho-D-ribosyl)glycinamide => H+ + phosphate + ADP + N2-Formyl-N1-(5-phospho-D-ribosyl)glycinamide | cytosol | 2.1.2, 2.1.2.- | BT_0704 | -
CBPS: carbamoyl-phosphate synthase (glutamine-hydrolysing) | H2O + 2 ATP(4-) + Bicarbonate + L-Glutamine => 2 H+ + L-Glutamate + phosphate + 2 ADP + Carbamoyl phosphate | cytosol | 6.3.5.5 | BT_0556 and BT_0557 and BT_3866 | -
ASPCT: aspartate carbamoyltransferase | L-Aspartate + Carbamoyl phosphate => H+ + phosphate + N-Carbamoyl-L-aspartate | cytosol | 2.1.3.2 | BT_0741 and BT_0742 | -
DHORTS: dihydroorotase | H2O + (S)-Dihydroorotate <=> H+ + N-Carbamoyl-L-aspartate | cytosol | 3.5.2.3 | BT_0250 | -
CTPS1: CTP synthase (NH3) | ATP(4-) + Ammonium + UTP => 2 H+ + phosphate + ADP + CTP | cytosol | 6.3.4.2 | BT_0590 | -
CTPS2: CTP synthase (glutamine) | H2O + ATP(4-) + L-Glutamine + UTP => 2 H+ + L-Glutamate + phosphate + ADP + CTP | cytosol | 6.3.4.2 | BT_0590 | -
DHORDi: (S)-Dihydroorotateoxygen oxidoreductase | O2 + (S)-Dihydroorotate => Hydrogen peroxide + Orotate | cytosol | 1.3.99.11 | BT_1009 or (BT_0891 and BT_0892) | -
IMPD: IMP dehydrogenase | H2O + NAD+ + IMP => H+ + NADH + Xanthosine 5'-phosphate | cytosol | 1.1.1.205 | BT_3845 | -
GMPS2: GMP synthase | H2O + ATP(4-) + L-Glutamine + Xanthosine 5'-phosphate => 2 H+ + L-Glutamate + AMP + Diphosphate + GMP | cytosol | 6.3.5.2 | BT_2419 or BT_4265 | -
OMPDC: orotidine-5'-phosphate decarboxylase | H+ + Orotidine 5'-phosphate => CO2 + UMP | cytosol | 4.1.1.23 | BT_4209 | -
PRAI: phosphoribosylanthranilate isomerase | N-(5-Phospho-D-ribosyl)anthranilate <=> 1-(2-Carboxyphenylamino)-1-deoxy-D-ribulose 5-phosphate | cytosol | 5.3.1.24 | BT_0528 | -
YUMPS: yUMP synthetase | alpha-D-Ribose 5-phosphate + Uracil <=> H2O + Pseudouridine 5'-phosphate | cytosol | - | (BT_3872 and BT_4501) or (BT_3213 and BT_4237) | -

Genes: BT_3871, BT_1843, BT_3812, BT_2518, BT_0741, BT_0742, BT_0556, BT_0557, BT_3866, BT_0590, BT_1009, BT_0891, BT_0892, BT_0250, BT_2883, BT_3360, BT_0704, BT_0555, BT_4582, BT_2419, BT_4265, BT_3845, BT_4209, BT_3731, BT_3253, BT_0528, BT_4211, BT_4217, BT_1733, BT_3872, BT_4501, BT_3213, BT_4237